One subsystem of AGORA2 Acinetobacter baumannii AB 2008 23 01 01 7, a genome-scale metabolic model of Acinetobacter baumannii AB 2008 23 01 01 7, version 2.01: 12 reactions and 23 genes.

1. Acetyl-CoA:acetoacetyl-CoA transferase, reversible, EC 2.8.3.8
   Acetoacetyl-CoA + Acetate ⇌ Acetoacetate + Acetyl-CoA  (cytosol)
   Genes: B757_RS0119665 and unknown gene

2. acetoin dehydrogenase complex, EC 2.3.1.190
   (R)-Acetoin + CoA + NAD+ ⇌ Acetaldehyde + Acetyl-CoA + H+ + NADH  (cytosol)
   Genes: B757_RS0119500 and B757_RS0119505 and B757_RS0119510 and B757_RS0119495

3. Acetyl-CoA:butyrate-CoA transferase, reversible, EC 2.8.3.8
   Acetate + Butanoyl-CoA ⇌ Acetyl-CoA + Butyrate  (cytosol)
   Genes: unknown gene and B757_RS0119665

4. acyl-CoA dehydrogenase (hexanoyl-CoA), EC 1.3.8.1
   H+ + trans-Hex-2-enoyl-CoA + NADH ⇌ Hexanoyl-CoA (n-C6:0CoA) + NAD+  (cytosol)
   Genes: B757_RS0116670 or B757_RS0118435 or B757_RS0101760 or B757_RS0118165 or B757_RS0115270

5. R R butanediol dehydrogenase, EC 1.1.1.4
   R R 2 3 Butanediol + NAD+ ⇌ (R)-Acetoin + H+ + NADH  (cytosol)
   Genes: B757_RS0119520

6. Hydroxymethylglutaryl-CoA lyase, EC 4.1.3.4
   Hydroxymethylglutaryl-CoA → Acetoacetate + Acetyl-CoA  (cytosol)
   Genes: B757_RS0105135 or B757_RS0112830

7. malate decarboxylating oxidoreductase (decarboxylating), EC 1.1.1.83
   D-Malate + NAD+ → CO2 + NADH + Pyruvate  (cytosol)
   Genes: B757_RS0100795 and B757_RS0100795

8. acetoacetyl-CoA reductase reversible
   Acetoacetyl-CoA + H+ + NADPH → (S)-3-hydroxybutanoyl-CoA(4-) + NADP+  (cytosol)
   Genes: B757_RS0105205

9. (S)-3-Hydroxybutanoyl-coa[c] 3-epimerase, EC 5.1.2.3
   (S)-3-hydroxybutanoyl-CoA(4-) ⇌ (R)-3-hydroxybutanoyl-CoA(4-)  (cytosol)
   Genes: B757_RS0106050 or B757_RS0102615

10. (S,S)-Butane-2,3-diol:NAD+ oxidoreductase, EC 1.1.1.76
   (S,S)-2,3-Butanediol + NAD+ ⇌ (S)-Acetoin + H+ + NADH  (cytosol)
   Genes: B757_RS0119520 or B757_RS0119515

11. acyl-CoA dehydrogenase (butanoyl-CoA), EC 1.3.8.1
   crotonoyl-CoA(4-) + H+ + NADH ⇌ Butanoyl-CoA + NAD+  (cytosol)
   Genes: (B757_RS0101760 or B757_RS0118435 or B757_RS0115270 or B757_RS0118165 or B757_RS0116670) or (B757_RS0109640 or B757_RS0105190 or B757_RS0109305 or B757_RS0114340)

12. acyl-CoA dehydrogenase (butanoyl-CoA)
   Butanoyl-CoA + FAD → crotonoyl-CoA(4-) + FADH2  (cytosol)
   Genes: B757_RS0105115

Subsystem: Butanoate metabolism